One subsystem of 1948775.0 (lanl/friendlyNets), a genome-scale metabolic model of Patescibacteria group bacterium UBA1441: 3 reactions.
The model file names no subsystems; reactions are grouped by the subsystem or pathway that their identifiers have in BiGG, VMH, KEGG or MetaCyc, so a group may be only a fragment of its pathway.

- 1-4-Dihydroxy-2-naphthoate + Farnesylfarnesylgeraniol -> 2-Demethylmenaquinol 8 + CO2 + PPi in the cytosol. 1,4-dihydroxy-2-naphthoate octaprenyltransferase (EC 2.5.1.74), no gene assigned.
- S-Adenosyl-L-methionine + 2-Demethylmenaquinol 8 -> S-Adenosyl-homocysteine + H+ + Menaquinol 8 in the cytosol. S-adenosylmethione:2-demthylmenaquinole methyltransferase (menaquinone 8) (EC 2.1.1.163), no gene assigned.
- S-Adenosyl-L-methionine + 2-Octaprenyl-3-methyl-5-hydroxy-6-methoxy-1,4-benzoquinone -> S-Adenosyl-homocysteine + H+ + Ubiquinol-8 in the cytosol. 5-demethylubiquinone-8 methyltransferase (EC 2.1.1.64), no gene assigned.

Subsystem: superpathway of chorismate metabolism